Valine, leucine and isoleucine degradation in Escherichia coli str. K-12 substr. MG1655
Subsystem of KBase model GCF_000005845.2, a genome-scale metabolic model of Escherichia coli str. K-12 substr. MG1655. It holds 8 reactions and 7 genes.
The model file names no subsystems; reactions are grouped by the subsystem or pathway that their identifiers have in BiGG, VMH, KEGG or MetaCyc, so a group may be only a fragment of its pathway.

- NAD + 2-methyl-3-hydroxy-butyryl-CoA <-> NADH + H+ + 2-Methylacetoacetyl-CoA in the cytosol. (2S,3S)-3-hydroxy-2-methylbutanoyl-CoA:NAD+ oxidoreductase (EC 1.1.1.178, 1.1.1.35), encoded by fadB and fadJ.
- Acetyl-CoA + Propionyl-CoA <-> CoA + 2-Methylacetoacetyl-CoA in the cytosol. acetyl-CoA:propanoyl-CoA 2-C-acetyltransferase (EC 2.3.1.16, 2.3.1.9), encoded by fadI and atoB and fadA.
- 2-Oxoglutarate + L-Isoleucine <-> L-Glutamate + 3MOP in the cytosol. L-Isoleucine:2-oxoglutarate aminotransferase (EC 2.6.1.42), encoded by ilvE.
- 2-Oxoglutarate + L-Valine <-> L-Glutamate + 3-Methyl-2-oxobutanoate in the cytosol. L-Valine:2-oxoglutarate aminotransferase (EC 2.6.1.42, 2.6.1.6), encoded by ilvE.
- 2-Oxoglutarate + L-Leucine <-> L-Glutamate + 4MOP in the cytosol. L-Leucine:2-oxoglutarate aminotransferase (EC 2.6.1.42, 2.6.1.6, 2.6.1.67), encoded by ilvE.
- H2O + Methacrylyl-CoA <-> (S)-3-Hydroxyisobutyryl-CoA in the cytosol. (S)-3-Hydroxyisobutyryl-CoA hydro-lyase (EC 4.2.1.17), encoded by fadB and fadJ.
- 2-methyl-3-hydroxy-butyryl-CoA <-> H2O + Tiglyl-CoA in the cytosol. (2S,3S)-3-Hydroxy-2-methylbutanoyl-CoA hydro-liase (EC 4.2.1.17), encoded by fadB and fadJ.
- L-methylmalonyl-CoA <-> Succinyl-CoA in the cytosol. (R)-Methylmalonyl-CoA CoA-carbonylmutase (EC 5.4.99.2), encoded by scpA.

Genes: fadB, fadJ, ilvE, scpA, fadI, atoB, fadA